Bacillus_subtilis_subsp._subtilis_str._168_SEED_model (yw595/SEED): Valine degradation
Organism: Bacillus subtilis subsp. subtilis str. 168
6 reactions and 8 genes.

1. 2-Methylpropanoyl-CoA:oxygen 2,3-oxidoreductase (rxn01923), EC 1.3.99.2
   O2 + 2 Isobutyryl-CoA -> 2 H2O + 2 Methacrylyl-CoA  (cytosol)
   Genes: peg.2419

2. (S)-3-Hydroxyisobutyryl-CoA hydro-lyase (rxn02949), EC 4.2.1.17
   H2O + Methacrylyl-CoA <-> (S)-3-Hydroxyisobutyryl-CoA  (cytosol)
   Genes: (peg.1719) or (peg.2857)

3. 3-Hydroxy-2-methylpropanoate:NAD+ oxidoreductase (rxn01480), EC 1.1.1.31
   NAD + 3-Hydroxyisobutyrate <-> NADH + H+ + 3-Oxo-2-methylpropanoate  (cytosol)
   Genes: (peg.2420) or (peg.3289)

4. 2-methylpropanoyl-CoA:enzyme N6-(dihydrolipoyl)lysine (rxn01925), EC 2.3.1.168
   Dihydrolipoamide + Isobutyryl-CoA <-> CoA + S-(2-Methylpropionyl)-dihydrolipoamide  (cytosol)
   Genes: peg.2407

5. rxn07431, EC 1.2.4.4
   Lipoamide + 2-Methyl-1-hydroxypropyl-TPP <-> TPP + S-(2-Methylpropionyl)-dihydrolipoamide  (cytosol)
   Genes: peg.2408 and peg.2409

6. rxn07430, EC 1.2.4.4
   TPP + H+ + 3-Methyl-2-oxobutanoate -> CO2 + 2-Methyl-1-hydroxypropyl-TPP  (cytosol)
   Genes: peg.2408 and peg.2409